143393.0 (lanl/friendlyNets), a genome-scale metabolic model of [Eubacterium] sulci: subsystems with one or two reactions
The model file names no subsystems; reactions are grouped by the subsystem or pathway that their identifiers have in BiGG, VMH, KEGG or MetaCyc, so a group may be only a fragment of its pathway.

1. (S)-3-Hydroxybutanoyl-CoA:NADP+ oxidoreductase, EC 1.1.1.157
   NADP + (S)-3-Hydroxybutyryl-CoA <=> NADPH + Acetoacetyl-CoA + H+  (cytosol)
   Genes: MBF1131330.1
Subsystem: Benzoate degradation

1. ATP:acetate phosphotransferase, EC 2.7.2.1, 2.7.2.15
   ATP + Acetate <=> Acetylphosphate + ADP  (cytosol)
   Genes: MBF1130640.1
2. acetyl-CoA:phosphate acetyltransferase, EC 2.3.1.8
   Phosphate + Acetyl-CoA <=> CoA + Acetylphosphate  (cytosol)
   Genes: MBF1131256.1
Subsystem: Taurine and hypotaurine metabolism

1. acetaldehyde:NAD+ oxidoreductase (CoA-acetylating), EC 1.2.1.10
   Acetaldehyde + NAD + CoA <=> NADH + Acetyl-CoA + H+  (cytosol)
   Genes: MBF1131008.1
Subsystem: Phenylalanine metabolism

1. Acetyl-CoA:acetyl-CoA C-acetyltransferase, EC 2.3.1.9
   2 Acetyl-CoA <=> CoA + Acetoacetyl-CoA  (cytosol)
   Genes: MBF1131913.1 or MBF1131913.1
Subsystem: Fatty Acid Degradation

1. ATP:3'-dephospho-CoA 5-triphosphoribosyltransferase, EC 2.4.2.52, 2.7.8.25
   ATP + Dephospho-CoA => 2'-(5''-triphosphoribosyl)-3'-dephospho-CoA + Adenine  (cytosol)
   Genes: MBF1130965.1
Subsystem: citrate lyase activation

1. myo-Inositol:NAD+ 2-oxidoreductase, EC 1.1.1.18
   L-Inositol + NAD <=> 2-Inosose + NADH + H+  (cytosol)
   Genes: MBF1131631.1
Subsystem: Streptomycin biosynthesis

1. ATP:D-tagatose-6-phosphate 1-phosphotransferase, EC 2.7.1.11, 2.7.1.144, 2.7.1.56
   D-Tagatose 6-phosphate + ATP => D-Tagatose 1,6-biphosphate + ADP + H+  (cytosol)
   Genes: MBF1131476.1
Subsystem: Galactose metabolism

1. L-threo-3-Methylaspartate ammonia-lyase, EC 4.3.1.2
   L-threo-3-Methylaspartate <=> Mesaconate + NH3  (cytosol)
   Genes: MBF1130978.1
2. L-threo-3-Methylaspartate carboxy-aminomethylmutase, EC 5.4.99.1
   L-threo-3-Methylaspartate <=> L-Glutamate  (cytosol)
   Genes: MBF1130977.1 or MBF1130975.1
Subsystem: C5-Branched dibasic acid metabolism

1. Butanoyl-CoA:acetate CoA-transferase, EC 2.8.3.8
   Butyryl-CoA + Acetate <=> Butyrate + Acetyl-CoA  (cytosol)
   Genes: MBF1131991.1 or MBF1131990.1
2. Acetoacetate:CoA ligase (AMP-forming), EC 6.2.1.16
   ATP + CoA + Acetoacetate => PPi + AMP + H+ + Acetoacetyl-CoA  (cytosol)
   Genes: MBF1130474.1 or MBF1131230.1
Subsystem: Butanoate metabolism

1. L-Proline:tRNA(Pro) ligase (AMP-forming), EC 6.1.1.15
   tRNA(Pro) + ATP + L-Proline => L-Prolyl-tRNA(Pro) + PPi + AMP + 2 H+  (cytosol)
   Genes: MBF1131947.1
Subsystem: Aminoacyl-tRNA biosynthesis

1. Imidazole acetaldehyde:NAD+ oxidoreductase, EC 1.2.1.3
   Imidazole acetaldehyde + H2O + NAD => 4-Imidazoleacetate + NADH + 2 H+  (cytosol)
   Genes: MBF1130916.1
Subsystem: Histidine metabolism

1. Farnesyl diphosphate:Isopentenyl diphosphate farnesyl cistransferase, EC 2.5.1.-
   Farnesyldiphosphate + Isopentenyldiphosphate => trans,trans,cis-Geranylgeranyl diphosphate + PPi + H+  (cytosol)
   Genes: MBF1130944.1
Subsystem: rubber biosynthesis

1. D-Fructose 1-phosphate D-glyceraldehyde-3-phosphate-lyase, EC 4.1.2.13
   D-fructose-1-phosphate <=> D-Glyceraldehyde + Glycerone-phosphate  (cytosol)
   Genes: MBF1131297.1
2. D-Mannose 6-phosphate 1,6-phosphomutase, EC 5.4.2.8
   D-mannose-6-phosphate <=> D-Mannose1-phosphate  (cytosol)
   Genes: MBF1131347.1 or MBF1130583.1
Subsystem: Fructose and mannose metabolism

1. F(1)-ATPase, EC 3.6.3.14, 7.1.2.2
   ADP [cytosol] + Phosphate [cytosol] + 4 H+ [extracellular space] <=> H2O [cytosol] + ATP [cytosol] + 3 H+ [cytosol]
   Genes: MBF1131096.1 and MBF1131095.1 and MBF1131094.1
2. coupling factors (F0, F1 and CF1), EC 3.6.3.14, 7.1.2.2
   ADP [cytosol] + Phosphate [cytosol] + 4 H+ [extracellular space] => H2O [cytosol] + ATP [cytosol] + 3 H+ [cytosol]
Subsystem: ATP biosynthesis

1. S-adenosyl-L-methionine:uroporphyrinogen-III C-methyltransferase, EC 2.1.1.107
   UroporphyrinogenIII + S-Adenosyl-L-methionine <=> Precorrin 1 + S-Adenosyl-homocysteine + H+  (cytosol)
   Genes: MBF1131437.1
2. S-adenosyl-L-methionine:precorrin-1 C-methyltransferase, EC 2.1.1.107
   S-Adenosyl-L-methionine + Precorrin 1 <=> S-Adenosyl-homocysteine + Precorrin 2  (cytosol)
   Genes: MBF1131437.1
Subsystem: adenosylcobalamin biosynthesis II (aerobic)

1. alanine racemase, EC 5.1.1.1
   L-Alanine <=> D-Alanine  (cytosol)
   Genes: MBF1130819.1 or MBF1131419.1 or MBF1130501.1
2. D-AlanineD-Alanine ligase (ADP-forming), EC 6.3.2.4
   ATP + 2 D-Alanine => ADP + Phosphate + H+ + Ala-Ala  (cytosol)
   Genes: MBF1131324.1
Subsystem: D-Alanine metabolism

1. O-Phospho-4-hydroxy-L-threonine phospho-lyase (adding water), EC 4.2.3.1
   4-(Phosphonooxy)-threonine + H2O => 4-Hydroxy-L-threonine + Phosphate  (cytosol)
   Genes: MBF1130437.1
2. O-Phospho-4-hydroxy-L-threonine:2-oxoglutarate aminotransferase, EC 2.6.1.52
   2-Oxoglutarate + 4-(Phosphonooxy)-threonine <=> 2-Oxo-3-hydroxy-4-phosphobutanoate + L-Glutamate  (cytosol)
   Genes: MBF1131606.1
Subsystem: Vitamin B6 metabolism

1. succinyl-CoA:acetoacetate CoA-transferase, EC 2.8.3.5
   Succinyl-CoA + Acetoacetate <=> Succinate + Acetoacetyl-CoA  (cytosol)
   Genes: MBF1131991.1 and MBF1131990.1
Subsystem: Synthesis and degradation of ketone bodies

1. D-Ala-D-Ala dipeptidase, EC 3.4.13.22, 3.4.17.14
   Ala-Ala + H2O <=> 2 D-Alanine  (cytosol)
   Genes: MBF1130490.1
Subsystem: vancomycin resistance I

1. geranylgeranyl-diphosphate:isopentenyl-diphosphate transtransferase, EC 2.5.1.81
   Geranylgeranyl diphosphate + Isopentenyldiphosphate => pendp + PPi + H+  (cytosol)
   Genes: MBF1131114.1
Subsystem: ophiobolin F biosynthesis

1. UDP-N-acetyl-D-glucosamine:undecaprenyl-phosphate N-acetyl-D-glucosamine phosphotransferase, EC 2.7.8.33
   UDP-N-acetylglucosamine + Undecaprenylphosphate <=> Undecaprenyl diphospho N-acetyl-glucosamine + UMP  (cytosol)
   Genes: MBF1130749.1
Subsystem: enterobacterial common antigen biosynthesis

1. Hg:NADP+ oxidoreductase, EC 1.16.1.1
   Hg + NADP <=> NADPH + H+ + Hg2+  (cytosol)
   Genes: MBF1131864.1 or MBF1131863.1
Subsystem: phenylmercury acetate degradation

1. acetyl-CoA:propanoyl-CoA 2-C-acetyltransferase, EC 2.3.1.16, 2.3.1.9
   Acetyl-CoA + Propionyl-CoA <=> 2-Methylacetoacetyl-CoA + CoA  (cytosol)
   Genes: MBF1131913.1
Subsystem: Valine, leucine and isoleucine degradation

1. fumarate reductase complex (i.e. FRD, involved in anaerobic respiration, repressed in aerobic respiration), EC 1.3.5.1, 1.3.99.1
   Succinate + Ubiquinone-8 <=> Fumarate + Ubiquinol-8  (cytosol)
   Genes: MBF1130991.1 or MBF1131468.1
Subsystem: aerobic respiration I (cytochrome c)

1. acyl-coenzyme A ligase, EC 6.2.1.3
   ATP + CoA + ocdca => strcoa + PPi + AMP + H+  (cytosol)
   Genes: MBF1130474.1 or MBF1131230.1
2. acyl-coenzyme A ligase, EC 6.2.1.3
   ATP + CoA + Myristic acid => PPi + AMP + H+ + Myristoyl-CoA  (cytosol)
   Genes: MBF1130474.1 or MBF1131230.1
Subsystem: long-chain fatty acid activation

1. Succinate:(acceptor) oxidoreductase, EC 1.3.99.1
   FADH2 + Fumarate => FAD + Succinate + H+  (cytosol)
   Genes: MBF1130991.1 or MBF1131468.1
Subsystem: Carbon fixation pathways in prokaryotes

1. 3-aminopropanal:NAD+ oxidoreductase, EC 1.2.1.-, 1.2.1.19, 1.2.1.3
   beta-Alanine + NADH + 2 H+ <=> 3-Aminopropanal + H2O + NAD  (cytosol)
   Genes: MBF1130916.1
Subsystem: beta-Alanine metabolism

1. (R)-3-Hydroxytetradecanoly-[acyl-carrier-protein]:UDP-N-acetyl-glucosamine 3-O-(3-hydroxytetradecanoyl)transferase, EC 2.3.1.129
   UDP-N-acetylglucosamine + H+ + HMA => UDP-3-O-(beta-hydroxymyristoyl)-N-acetylglucosamine + ACP  (cytosol)
   Genes: MBF1131044.1 or MBF1131498.1
Subsystem: Lipopolysaccharide biosynthesis

1. acyl-[acyl-carrier-protein] synthetase  (n-C10:0), EC 6.2.1.20
   Decanoate + ATP + ACP => PPi + AMP + H+ + Decanoyl-ACP  (cytosol)
   Genes: MBF1131044.1 or MBF1131498.1
Subsystem: 9-decynoate biosynthesis

1. ATP:Sedoheptulose 7-phosphate 1-phosphotransferase, EC 2.7.1.11
   ATP + Sedoheptulose7-phosphate => ADP + H+ + Sedoheptulose 1,7-bisphosphate  (cytosol)
   Genes: MBF1131476.1
Subsystem: sedoheptulose bisphosphate bypass

1. thiamin phosphate synthase, EC 2.5.1.3
   (2R,5Z)-4-methyl-5-[2-(phosphonatooxy)ethylidene]-2,5-dihydro-1,3-thiazole-2-carboxylate + 2 H+ + 4-Amino-2-methyl-5-diphosphomethylpyrimidine => CO2 + PPi + Thiamine phosphate  (cytosol)
   Genes: MBF1131546.1
Subsystem: thiamine diphosphate biosynthesis I (E. coli)

1. ATP:[ThiS] adenylyltransferase, EC 2.7.7.73, 2.7.7.M15
   Adenylated-ThiS-Proteins + PPi => ATP + C-terminal Gly-Gly residue  (cytosol)
   Genes: MBF1131623.1
2. thiazole synthase, EC 2.8.1.10
   C-terminal Gly-Gly residue + 2 H2O + H+ + (2R,5Z)-4-methyl-5-[2-(phosphonatooxy)ethylidene]-2,5-dihydro-1,3-thiazole-2-carboxylate => Iminoglycine + C-terminal Gly-NH-CH(2)-C(O)SH residue + 1-deoxy-D-xylulose5-phosphate  (cytosol)
   Genes: MBF1131624.1
Subsystem: thiazole biosynthesis II (aerobic bacteria)

1. rxn42709_c0, EC 4.1.99.19
   NADPH + S-Adenosyl-L-methionine + L-Tyrosine <=> p-Cresol + NADP + L-Methionine + 5'-Deoxyadenosine + Iminoglycine  (cytosol)
   Genes: MBF1131625.1
Subsystem: thiazole biosynthesis I (facultative anaerobic bacteria)

1. S-methyl-5'-thioadenosine amidohydrolase, EC 3.5.4.31
   5-Methylthioadenosine + H2O + H+ => 5'-Deoxy-5'-methylthioinosine + NH3  (cytosol)
   Genes: MBF1131676.1 or MBF1131676.1
Subsystem: S-methyl-5'-thioadenosine degradation III

1. rxn43581_c0, EC 1.17.7.3
   1-Hydroxy-2-methyl-2-butenyl 4-diphosphate + Oxidized-flavodoxins + H2O <=> Reduced-flavodoxins + 2 H+ + 2-C-methyl-D-erythritol2-4-cyclodiphosphate  (cytosol)
   Genes: MBF1130940.1
Subsystem: methylerythritol phosphate pathway I

1. 2-Oxo-4-methyl-3-carboxypentanoate decarboxylation
   2-isopropyl-3-oxosuccinate + H+ => 4MOP + CO2  (cytosol)
Subsystem: Valine, leucine and isoleucine biosynthesis

1. rxn02989
   2-Amino-3-carboxymuconate semialdehyde => H2O + Quinolinate  (cytosol)
Subsystem: Tryptophan metabolism

1. RXN-8243
   H2O2 + 2-Oxo-6-aminocaproate => 5-Aminopentanoate + H2O + CO2  (cytosol)
Subsystem: L-lysine degradation VII

1. 1,4-dihydroxy-2-naphthoate octaprenyltransferase, EC 2.5.1.74
   1-4-Dihydroxy-2-naphthoate + Farnesylfarnesylgeraniol => CO2 + PPi + 2-Demethylmenaquinol 8  (cytosol)
2. 5-demethylubiquinone-8 methyltransferase, EC 2.1.1.64
   S-Adenosyl-L-methionine + 2-Octaprenyl-3-methyl-5-hydroxy-6-methoxy-1,4-benzoquinone => S-Adenosyl-homocysteine + H+ + Ubiquinol-8  (cytosol)
Subsystem: superpathway of chorismate metabolism

1. UDP-N-acetyl-D-mannosamine:N-acetyl-beta-D-glucosaminyldiphosphoundecaprenol beta-1,4-N-acetylmannosaminyltransferase, EC 2.4.1.187
   UDP-N-acetyl-D-mannosamine + Undecaprenyl diphospho N-acetyl-glucosamine => N-Acetyl-beta-D-mannosaminyl-1,4-N-acetyl-D- glucosaminyldiphosphoundecaprenol + UDP  (cytosol)
Subsystem: poly(ribitol phosphate) wall teichoic acid biosynthesis I (B. subtilis)

1. L-Aspartate-4-semialdehyde hydro-lyase (adding pyruvate and cyclizing), EC 4.2.1.52
   Pyruvate + L-Aspartate4-semialdehyde => Dihydrodipicolinate + 2 H2O + H+  (cytosol)
Subsystem: L-lysine biosynthesis I

1. D-Glucose-1-phosphate phosphohydrolase, EC 3.1.3.10
   H2O + Glucose-1-phosphate => Phosphate + D-Glucose  (cytosol)
Subsystem: glucose and glucose-1-phosphate degradation

1. Maltodextrin glucosidase (maltotriose), EC 2.4.1.8, 3.2.1.20
   Maltose + D-Glucose => Amylotriose + H2O  (cytosol)
Subsystem: Starch and sucrose metabolism

1. pyridoxal 5'-phosphate synthase (glutamine hydrolyzing), EC 4.3.3.6
   L-Glutamine + ribose-5-phosphate + Glyceraldehyde3-phosphate => 3 H2O + Phosphate + Pyridoxal phosphate + L-Glutamate + H+  (cytosol)
Subsystem: pyridoxal 5'-phosphate biosynthesis II

1. phosphate:oxaloacetate carboxy-lyase (phosphorylating), EC 4.1.1.31
   Phosphate + Oxaloacetate => Phosphoenolpyruvate + H2CO3  (cytosol)
Subsystem: mixed acid fermentation

1. rxn41492_c0
   Dehydroalanine => 2-iminiopropanoate  (cytosol)
2. rxn44493_c0
   H2O + 2-iminiopropanoate => NH3 + Pyruvate  (cytosol)
Subsystem: L-methionine biosynthesis I

1. rxn47875_c0
   L-Cysteine => H+ + H2S + Dehydroalanine  (cytosol)
Subsystem: L-cysteine degradation II

1. S-sulfanylglutathione:oxygen oxidoreductase
   S-Sulfanylglutathione + O2 => (2S)-2-azaniumyl-5-{[(2R)-1-[(carboxylatomethyl)amino]-1-oxo-3-(sulfinatosulfanyl)propan-2-yl]amino}-5-oxopentanoate + H+  (cytosol)
2. rxn41401_c0
   H2O + (2S)-2-azaniumyl-5-{[(2R)-1-[(carboxylatomethyl)amino]-1-oxo-3-(sulfinatosulfanyl)propan-2-yl]amino}-5-oxopentanoate => GSH + Sulfite  (cytosol)
Subsystem: sulfide oxidation III (persulfide dioxygenase)

1. R08677, EC 1.13.11.18
   GSH + S => S-Sulfanylglutathione  (cytosol)
Subsystem: sulfur oxidation II (Fe+3-dependent)

1. (2-aminoethyl)phosphonate,2-oxoglutarate:oxygen oxidoreductase (1-hydroxylating), EC 1.14.11.46
   O2 + 2-Oxoglutarate + Ciliatine => 1-Hydroxy-2-aminoethylphosphonate + CO2 + Succinate  (cytosol)
2. 2-amino-1-hydroxyethylphosphonate:oxygen 1-oxidoreductase (glycine-forming), EC 1.13.11.78
   O2 + 1-Hydroxy-2-aminoethylphosphonate => Phosphate + Glycine + 2 H+  (cytosol)
Subsystem: 2-aminoethylphosphonate degradation III